bin.4.permissive (franciscozorrilla/metaGEM): NAD Metabolism
Organism: an organism or community that the file does not name
4 reactions and 1 gene.
The model file names no subsystems; reactions are grouped by the subsystem or pathway that their identifiers have in BiGG, VMH, KEGG or MetaCyc, so a group may be only a fragment of its pathway.

reaction | equation | compartment | EC | gene rule | PMID
NADS2: Nicotinate-mononucleotide adenylyltransferase | ATP + Deamino-NAD+ + L-Glutamine + H2O → AMP + L-Glutamate + H+ + NAD+ + Diphosphate | cytosol | 6.3.5.1 | NODE_50_length_18215_cov_4_635958 | -
NMNS: NMN synthetase | H+ + Nicotinamide + 5-Phospho-alpha-D-ribose 1-diphosphate → NMN + Diphosphate | cytosol | 2.4.2.12 | - | -
NMNHYD: Nicotinamide ribonucleotide phosphohydrolase | H2O + NMN → Phosphate + N Ribosylnicotinamide C11H15N2O5 | cytosol | 3.1.3.5 | - | -
PNP: Purine nucleoside phosphorylase | Phosphate + N Ribosylnicotinamide C11H15N2O5 ⇌ H+ + Nicotinamide + Alpha-D-Ribose 1-phosphate | cytosol | 2.4.2.1 | - | -